Fatty acid metabolism - Bacillus paralicheniformis
KEGG pathway blh01212
Organism: Bacillus paralicheniformis (Prokaryotes > Bacteria > Bacilli > Bacillus)
Projected from a reference pathway through KEGG orthologs, so not all of it need apply to this organism.
Class: Pathway map

## Fatty acid biosynthesis, elongation (module M00083, complete in this genome)
1) Acetyl-[acyl-carrier protein] + Malonyl-[acyl-carrier protein] => Acetoacetyl-[acp]. Acetyl-[acyl-carrier protein] + Malonyl-[acyl-carrier protein] <=> Acetoacetyl-[acp] + CO2 + Acyl-carrier protein (R04355, EC 2.3.1.179). Catalysed by 3-oxoacyl-[acyl-carrier-protein] synthase II: fabF (BaLi_c13540).
2) Acetoacetyl-[acp] => (3R)-3-Hydroxybutanoyl-[acyl-carrier protein]. (3R)-3-Hydroxybutanoyl-[acyl-carrier protein] + NADP+ <=> Acetoacetyl-[acp] + NADPH + H+ (R04533, EC 1.1.1.100). Catalysed by 3-oxoacyl-[acyl-carrier protein] reductase: yusR (BaLi_c03380), fabG1 (BaLi_c16410), fabG2 (BaLi_c18450), ymfI (BaLi_c19450), ytkK (BaLi_c31620), BaLi_c35630.
3) (3R)-3-Hydroxybutanoyl-[acyl-carrier protein] => But-2-enoyl-[acyl-carrier protein]. (3R)-3-Hydroxybutanoyl-[acyl-carrier protein] <=> But-2-enoyl-[acyl-carrier protein] + H2O (R04428, EC 4.2.1.59). Catalysed by 3-hydroxyacyl-[acyl-carrier-protein] dehydratase: fabZ (BaLi_c38890).
4) But-2-enoyl-[acyl-carrier protein] => Butyryl-[acp]. Butyryl-[acp] + NAD+ <=> But-2-enoyl-[acyl-carrier protein] + NADH + H+ (R04429, EC 1.3.1.9). Catalysed by enoyl-[acyl-carrier protein] reductase I: fabI (BaLi_c14010). Alternatively: Butyryl-[acp] + NADP+ <=> But-2-enoyl-[acyl-carrier protein] + NADPH + H+ (R04430, EC 1.3.1.10, 1.3.1.104). Catalysed by enoyl-[acyl-carrier protein] reductase I: fabI; enoyl-[acyl-carrier protein] reductase III: fabL (BaLi_c09910).
5) Butyryl-[acp] + Malonyl-[acyl-carrier protein] => 3-Oxohexanoyl-[acp]. Butyryl-[acp] + Malonyl-[acyl-carrier protein] <=> 3-Oxohexanoyl-[acp] + CO2 + Acyl-carrier protein (R04952, EC 2.3.1.179). Catalysed by 3-oxoacyl-[acyl-carrier-protein] synthase II: fabF.
6) 3-Oxohexanoyl-[acp] => (3R)-3-Hydroxyhexanoyl-[acyl-carrier protein]. (3R)-3-Hydroxyhexanoyl-[acyl-carrier protein] + NADP+ <=> 3-Oxohexanoyl-[acp] + NADPH + H+ (R04953, EC 1.1.1.100). Catalysed by 3-oxoacyl-[acyl-carrier protein] reductase: yusR, fabG1, fabG2, ymfI, ytkK, BaLi_c35630.
7) (3R)-3-Hydroxyhexanoyl-[acyl-carrier protein] => trans-Hex-2-enoyl-[acp]. (3R)-3-Hydroxyhexanoyl-[acyl-carrier protein] <=> trans-Hex-2-enoyl-[acp] + H2O (R04954, EC 4.2.1.59). Catalysed by 3-hydroxyacyl-[acyl-carrier-protein] dehydratase: fabZ.
8) trans-Hex-2-enoyl-[acp] => Hexanoyl-[acp]. Hexanoyl-[acp] + NAD+ <=> trans-Hex-2-enoyl-[acp] + NADH + H+ (R04955, EC 1.3.1.9). Catalysed by enoyl-[acyl-carrier protein] reductase I: fabI. Alternatively: Hexanoyl-[acp] + NADP+ <=> trans-Hex-2-enoyl-[acp] + NADPH + H+ (R04956, EC 1.3.1.10, 1.3.1.104). Catalysed by enoyl-[acyl-carrier protein] reductase I: fabI; enoyl-[acyl-carrier protein] reductase III: fabL.
9) Hexanoyl-[acp] + Malonyl-[acyl-carrier protein] => 3-Oxooctanoyl-[acp]. Hexanoyl-[acp] + Malonyl-[acyl-carrier protein] <=> 3-Oxooctanoyl-[acp] + CO2 + Acyl-carrier protein (R04957, EC 2.3.1.179). Catalysed by 3-oxoacyl-[acyl-carrier-protein] synthase II: fabF.
10) 3-Oxooctanoyl-[acp] => (3R)-3-Hydroxyoctanoyl-[acyl-carrier protein]. (3R)-3-Hydroxyoctanoyl-[acyl-carrier protein] + NADP+ <=> 3-Oxooctanoyl-[acp] + NADPH + H+ (R04536, EC 1.1.1.100). Catalysed by 3-oxoacyl-[acyl-carrier protein] reductase: yusR, fabG1, fabG2, ymfI, ytkK, BaLi_c35630.
11) (3R)-3-Hydroxyoctanoyl-[acyl-carrier protein] => trans-Oct-2-enoyl-[acp]. (3R)-3-Hydroxyoctanoyl-[acyl-carrier protein] <=> trans-Oct-2-enoyl-[acp] + H2O (R04537, EC 4.2.1.59). Catalysed by 3-hydroxyacyl-[acyl-carrier-protein] dehydratase: fabZ.
12) trans-Oct-2-enoyl-[acp] => Octanoyl-[acp]. Octanoyl-[acp] + NAD+ <=> trans-Oct-2-enoyl-[acp] + NADH + H+ (R04958, EC 1.3.1.9). Catalysed by enoyl-[acyl-carrier protein] reductase I: fabI. Alternatively: Octanoyl-[acp] + NADP+ <=> trans-Oct-2-enoyl-[acp] + NADPH + H+ (R04959, EC 1.3.1.10, 1.3.1.104). Catalysed by enoyl-[acyl-carrier protein] reductase I: fabI; enoyl-[acyl-carrier protein] reductase III: fabL.
13) Octanoyl-[acp] + Malonyl-[acyl-carrier protein] => 3-Oxodecanoyl-[acp]. Octanoyl-[acp] + Malonyl-[acyl-carrier protein] <=> 3-Oxodecanoyl-[acp] + CO2 + Acyl-carrier protein (R04960, EC 2.3.1.179). Catalysed by 3-oxoacyl-[acyl-carrier-protein] synthase II: fabF.
14) 3-Oxodecanoyl-[acp] => (3R)-3-Hydroxydecanoyl-[acyl-carrier protein]. (3R)-3-Hydroxydecanoyl-[acyl-carrier protein] + NADP+ <=> 3-Oxodecanoyl-[acp] + NADPH (R04534, EC 1.1.1.100). Catalysed by 3-oxoacyl-[acyl-carrier protein] reductase: yusR, fabG1, fabG2, ymfI, ytkK, BaLi_c35630.
15) (3R)-3-Hydroxydecanoyl-[acyl-carrier protein] => trans-Dec-2-enoyl-[acp]. (3R)-3-Hydroxydecanoyl-[acyl-carrier protein] <=> trans-Dec-2-enoyl-[acp] + H2O (R04535, EC 4.2.1.59). Catalysed by 3-hydroxyacyl-[acyl-carrier-protein] dehydratase: fabZ.
16) trans-Dec-2-enoyl-[acp] => Decanoyl-[acp]. Decanoyl-[acp] + NAD+ <=> trans-Dec-2-enoyl-[acp] + NADH + H+ (R04961, EC 1.3.1.9). Catalysed by enoyl-[acyl-carrier protein] reductase I: fabI. Alternatively: Decanoyl-[acp] + NADP+ <=> trans-Dec-2-enoyl-[acp] + NADPH + H+ (R04962, EC 1.3.1.10, 1.3.1.104). Catalysed by enoyl-[acyl-carrier protein] reductase I: fabI; enoyl-[acyl-carrier protein] reductase III: fabL.
17) Decanoyl-[acp] + Malonyl-[acyl-carrier protein] => 3-Oxododecanoyl-[acp]. Decanoyl-[acp] + Malonyl-[acyl-carrier protein] <=> 3-Oxododecanoyl-[acp] + CO2 + Acyl-carrier protein (R04963, EC 2.3.1.179). Catalysed by 3-oxoacyl-[acyl-carrier-protein] synthase II: fabF.
18) 3-Oxododecanoyl-[acp] => (3R)-3-Hydroxydodecanoyl-[acyl-carrier protein]. (3R)-3-Hydroxydodecanoyl-[acyl-carrier protein] + NADP+ <=> 3-Oxododecanoyl-[acp] + NADPH + H+ (R04964, EC 1.1.1.100). Catalysed by 3-oxoacyl-[acyl-carrier protein] reductase: yusR, fabG1, fabG2, ymfI, ytkK, BaLi_c35630.
19) (3R)-3-Hydroxydodecanoyl-[acyl-carrier protein] => trans-Dodec-2-enoyl-[acp]. (3R)-3-Hydroxydodecanoyl-[acyl-carrier protein] <=> trans-Dodec-2-enoyl-[acp] + H2O (R04965, EC 4.2.1.59). Catalysed by 3-hydroxyacyl-[acyl-carrier-protein] dehydratase: fabZ.
20) trans-Dodec-2-enoyl-[acp] => Dodecanoyl-[acyl-carrier protein]. Dodecanoyl-[acyl-carrier protein] + NAD+ <=> trans-Dodec-2-enoyl-[acp] + NADH + H+ (R04724, EC 1.3.1.9). Catalysed by enoyl-[acyl-carrier protein] reductase I: fabI. Alternatively: Dodecanoyl-[acyl-carrier protein] + NADP+ <=> trans-Dodec-2-enoyl-[acp] + NADPH + H+ (R04725, EC 1.3.1.10, 1.3.1.104). Catalysed by enoyl-[acyl-carrier protein] reductase I: fabI; enoyl-[acyl-carrier protein] reductase III: fabL.
21) Dodecanoyl-[acyl-carrier protein] + Malonyl-[acyl-carrier protein] => 3-Oxotetradecanoyl-[acp]. Dodecanoyl-[acyl-carrier protein] + Malonyl-[acyl-carrier protein] <=> 3-Oxotetradecanoyl-[acp] + CO2 + Acyl-carrier protein (R04726, EC 2.3.1.179). Catalysed by 3-oxoacyl-[acyl-carrier-protein] synthase II: fabF.
22) 3-Oxotetradecanoyl-[acp] => (3R)-3-Hydroxytetradecanoyl-[acyl-carrier protein]. (3R)-3-Hydroxytetradecanoyl-[acyl-carrier protein] + NADP+ <=> 3-Oxotetradecanoyl-[acp] + NADPH + H+ (R04566, EC 1.1.1.100). Catalysed by 3-oxoacyl-[acyl-carrier protein] reductase: yusR, fabG1, fabG2, ymfI, ytkK, BaLi_c35630.
23) (3R)-3-Hydroxytetradecanoyl-[acyl-carrier protein] => trans-Tetradec-2-enoyl-[acp]. (3R)-3-Hydroxytetradecanoyl-[acyl-carrier protein] <=> trans-Tetradec-2-enoyl-[acp] + H2O (R04568, EC 4.2.1.59). Catalysed by 3-hydroxyacyl-[acyl-carrier-protein] dehydratase: fabZ.
24) trans-Tetradec-2-enoyl-[acp] => Tetradecanoyl-[acp]. Tetradecanoyl-[acp] + NAD+ <=> trans-Tetradec-2-enoyl-[acp] + NADH + H+ (R04966, EC 1.3.1.9). Catalysed by enoyl-[acyl-carrier protein] reductase I: fabI. Alternatively: Tetradecanoyl-[acp] + NADP+ <=> trans-Tetradec-2-enoyl-[acp] + NADPH + H+ (R04967, EC 1.3.1.10, 1.3.1.104). Catalysed by enoyl-[acyl-carrier protein] reductase I: fabI; enoyl-[acyl-carrier protein] reductase III: fabL.
25) Tetradecanoyl-[acp] + Malonyl-[acyl-carrier protein] => 3-Oxohexadecanoyl-[acp]. Tetradecanoyl-[acp] + Malonyl-[acyl-carrier protein] <=> 3-Oxohexadecanoyl-[acp] + CO2 + Acyl-carrier protein (R04968, EC 2.3.1.179). Catalysed by 3-oxoacyl-[acyl-carrier-protein] synthase II: fabF.
26) 3-Oxohexadecanoyl-[acp] => (3R)-3-Hydroxypalmitoyl-[acyl-carrier protein]. (3R)-3-Hydroxypalmitoyl-[acyl-carrier protein] + NADP+ <=> 3-Oxohexadecanoyl-[acp] + NADPH + H+ (R04543, EC 1.1.1.100). Catalysed by 3-oxoacyl-[acyl-carrier protein] reductase: yusR, fabG1, fabG2, ymfI, ytkK, BaLi_c35630.
27) (3R)-3-Hydroxypalmitoyl-[acyl-carrier protein] => trans-Hexadec-2-enoyl-[acp]. (3R)-3-Hydroxypalmitoyl-[acyl-carrier protein] <=> trans-Hexadec-2-enoyl-[acp] + H2O (R04544, EC 4.2.1.59). Catalysed by 3-hydroxyacyl-[acyl-carrier-protein] dehydratase: fabZ.
28) trans-Hexadec-2-enoyl-[acp] => Hexadecanoyl-[acp]. Hexadecanoyl-[acp] + NAD+ <=> trans-Hexadec-2-enoyl-[acp] + NADH + H+ (R04969, EC 1.3.1.9). Catalysed by enoyl-[acyl-carrier protein] reductase I: fabI. Alternatively: Hexadecanoyl-[acp] + NADP+ <=> trans-Hexadec-2-enoyl-[acp] + NADPH + H+ (R04970, EC 1.3.1.10, 1.3.1.104). Catalysed by enoyl-[acyl-carrier protein] reductase I: fabI; enoyl-[acyl-carrier protein] reductase III: fabL.

## Fatty acid biosynthesis, initiation (module M00082, complete in this genome)
1) Acetyl-CoA => Malonyl-CoA. ATP + Acetyl-CoA + HCO3- <=> ADP + Orthophosphate + Malonyl-CoA (R00742, EC 6.4.1.2). Catalysed by acetyl-CoA carboxylase, biotin carboxylase subunit: yngHA (BaLi_c22140), accC (BaLi_c26910); acetyl-CoA carboxylase carboxyl transferase subunit alpha: accA (BaLi_c31500); acetyl-CoA carboxylase carboxyl transferase subunit beta: accD (BaLi_c31510); acetyl-CoA carboxylase biotin carboxyl carrier protein: yngHB (BaLi_c22130), accB (BaLi_c26920).
2) Malonyl-CoA => Malonyl-[acyl-carrier protein]. Malonyl-CoA + Acyl-carrier protein <=> CoA + Malonyl-[acyl-carrier protein] (R01626, EC 2.3.1.39). Catalysed by [acyl-carrier-protein] S-malonyltransferase: fabD (BaLi_c18440).
3) From the substrate of step 1: Acetyl-CoA => Acetyl-[acyl-carrier protein]. Reaction R01624. No gene is listed for this step.
4) Acetyl-[acyl-carrier protein] + Malonyl-[acyl-carrier protein] => Acetoacetyl-[acp]. Reaction R04355 (fabF), as in step 1 of module M00083.
- Alternative to steps 3-4: Acetyl-CoA + Malonyl-[acyl-carrier protein] => Acetoacetyl-[acp]. Acetyl-CoA + Malonyl-[acyl-carrier protein] <=> Acetoacetyl-[acp] + CoA + CO2 (R10707, EC 2.3.1.180). Catalysed by 3-oxoacyl-[acyl-carrier-protein] synthase III: fabH1 (BaLi_c12180), fabH2 (BaLi_c13530).

## beta-Oxidation (module M00087, partly present)
1) Palmitoyl-CoA => trans-Hexadec-2-enoyl-CoA. Reaction R01279. No gene is listed for this step.
2) trans-Hexadec-2-enoyl-CoA <=> (S)-3-Hydroxyhexadecanoyl-CoA. (S)-3-Hydroxyhexadecanoyl-CoA <=> trans-Hexadec-2-enoyl-CoA + H2O (R04738, EC 4.2.1.17). Catalysed by enoyl-CoA hydratase: BaLi_c21690, fadB (BaLi_c30830).
3) (S)-3-Hydroxyhexadecanoyl-CoA <=> 3-Oxopalmitoyl-CoA. (S)-3-Hydroxyhexadecanoyl-CoA + NAD+ <=> 3-Oxopalmitoyl-CoA + NADH + H+ (R04737, EC 1.1.1.35). Catalysed by 3-hydroxyacyl-CoA dehydrogenase: fadN (BaLi_c35300).
4) 3-Oxopalmitoyl-CoA <=> Tetradecanoyl-CoA + Acetyl-CoA. Tetradecanoyl-CoA + Acetyl-CoA <=> CoA + 3-Oxopalmitoyl-CoA (R03991, EC 2.3.1.16). Catalysed by acetyl-CoA acyltransferase: fadA (BaLi_c35290).
5) Tetradecanoyl-CoA => trans-Tetradec-2-enoyl-CoA. Reaction R03990. No gene is listed for this step.
6) trans-Tetradec-2-enoyl-CoA <=> (S)-3-Hydroxytetradecanoyl-CoA. (S)-3-Hydroxytetradecanoyl-CoA <=> trans-Tetradec-2-enoyl-CoA + H2O (R04740, EC 4.2.1.17). Catalysed by enoyl-CoA hydratase: BaLi_c21690, fadB.
7) (S)-3-Hydroxytetradecanoyl-CoA <=> 3-Oxotetradecanoyl-CoA. (S)-3-Hydroxytetradecanoyl-CoA + NAD+ <=> 3-Oxotetradecanoyl-CoA + NADH (R04739, EC 1.1.1.35). Catalysed by 3-hydroxyacyl-CoA dehydrogenase: fadN.
8) 3-Oxotetradecanoyl-CoA <=> Lauroyl-CoA + Acetyl-CoA. Lauroyl-CoA + Acetyl-CoA <=> CoA + 3-Oxotetradecanoyl-CoA (R03858, EC 2.3.1.16). Catalysed by acetyl-CoA acyltransferase: fadA.
9) Lauroyl-CoA => 2-trans-Dodecenoyl-CoA. Reaction R03857. No gene is listed for this step.
10) 2-trans-Dodecenoyl-CoA <=> (S)-3-Hydroxydodecanoyl-CoA. (S)-3-Hydroxydodecanoyl-CoA <=> 2-trans-Dodecenoyl-CoA + H2O (R04170, EC 4.2.1.17). Catalysed by enoyl-CoA hydratase: BaLi_c21690, fadB.
11) (S)-3-Hydroxydodecanoyl-CoA <=> 3-Oxododecanoyl-CoA. (S)-3-Hydroxydodecanoyl-CoA + NAD+ <=> 3-Oxododecanoyl-CoA + NADH + H+ (R04741, EC 1.1.1.35). Catalysed by 3-hydroxyacyl-CoA dehydrogenase: fadN.
12) 3-Oxododecanoyl-CoA <=> Decanoyl-CoA + Acetyl-CoA. Decanoyl-CoA + Acetyl-CoA <=> CoA + 3-Oxododecanoyl-CoA (R04742, EC 2.3.1.16). Catalysed by acetyl-CoA acyltransferase: fadA.
13) Decanoyl-CoA => trans-Dec-2-enoyl-CoA. Reaction R04754. No gene is listed for this step.
14) trans-Dec-2-enoyl-CoA <=> (S)-Hydroxydecanoyl-CoA. (S)-Hydroxydecanoyl-CoA <=> trans-Dec-2-enoyl-CoA + H2O (R04744, EC 4.2.1.17). Catalysed by enoyl-CoA hydratase: BaLi_c21690, fadB.
15) (S)-Hydroxydecanoyl-CoA <=> 3-Oxodecanoyl-CoA. (S)-Hydroxydecanoyl-CoA + NAD+ <=> 3-Oxodecanoyl-CoA + NADH + H+ (R04743, EC 1.1.1.35). Catalysed by 3-hydroxyacyl-CoA dehydrogenase: fadN.
16) 3-Oxodecanoyl-CoA <=> Octanoyl-CoA + Acetyl-CoA. Octanoyl-CoA + Acetyl-CoA <=> CoA + 3-Oxodecanoyl-CoA (R03778, EC 2.3.1.16). Catalysed by acetyl-CoA acyltransferase: fadA.
17) Octanoyl-CoA => trans-Oct-2-enoyl-CoA. Reaction R03777. No gene is listed for this step.
18) trans-Oct-2-enoyl-CoA <=> (S)-3-Hydroxyoctanoyl-CoA. (S)-3-Hydroxyoctanoyl-CoA <=> trans-Oct-2-enoyl-CoA + H2O (R04746, EC 4.2.1.17). Catalysed by enoyl-CoA hydratase: BaLi_c21690, fadB.
19) (S)-3-Hydroxyoctanoyl-CoA <=> 3-Oxooctanoyl-CoA. (S)-3-Hydroxyoctanoyl-CoA + NAD+ <=> 3-Oxooctanoyl-CoA + NADH + H+ (R04745, EC 1.1.1.35). Catalysed by 3-hydroxyacyl-CoA dehydrogenase: fadN.
20) 3-Oxooctanoyl-CoA <=> Hexanoyl-CoA + Acetyl-CoA. Hexanoyl-CoA + Acetyl-CoA <=> CoA + 3-Oxooctanoyl-CoA (R04747, EC 2.3.1.16). Catalysed by acetyl-CoA acyltransferase: fadA.
21) Hexanoyl-CoA => trans-Hex-2-enoyl-CoA. Hexanoyl-CoA + FAD <=> trans-Hex-2-enoyl-CoA + FADH2 (R04751, EC 1.3.8.1). Catalysed by butyryl-CoA dehydrogenase: acdA (BaLi_c39810).
22) trans-Hex-2-enoyl-CoA <=> (S)-Hydroxyhexanoyl-CoA. Reaction R04749. No gene is listed for this step.
23) (S)-Hydroxyhexanoyl-CoA <=> 3-Oxohexanoyl-CoA. (S)-Hydroxyhexanoyl-CoA + NAD+ <=> 3-Oxohexanoyl-CoA + NADH + H+ (R04748, EC 1.1.1.35). Catalysed by 3-hydroxyacyl-CoA dehydrogenase: fadN.
24) 3-Oxohexanoyl-CoA <=> Butanoyl-CoA + Acetyl-CoA. Acetyl-CoA + Butanoyl-CoA <=> CoA + 3-Oxohexanoyl-CoA (R01177, EC 2.3.1.16, 2.3.1.9). Catalysed by acetyl-CoA C-acetyltransferase: mmgA (BaLi_c39840); acetyl-CoA acyltransferase: fadA.
25) Butanoyl-CoA <=> Crotonoyl-CoA. Butanoyl-CoA + FAD <=> FADH2 + Crotonoyl-CoA (R01175, EC 1.3.8.1). Catalysed by butyryl-CoA dehydrogenase: acdA.
26) Crotonoyl-CoA <=> (S)-3-Hydroxybutanoyl-CoA. (S)-3-Hydroxybutanoyl-CoA <=> Crotonoyl-CoA + H2O (R03026, EC 4.2.1.17). Catalysed by enoyl-CoA hydratase: BaLi_c21690, fadB.
27) (S)-3-Hydroxybutanoyl-CoA <=> Acetoacetyl-CoA. (S)-3-Hydroxybutanoyl-CoA + NAD+ <=> Acetoacetyl-CoA + NADH + H+ (R01975, EC 1.1.1.35). Catalysed by 3-hydroxyacyl-CoA dehydrogenase: fadN.
28) Acetoacetyl-CoA <=> Acetyl-CoA. 2 Acetyl-CoA <=> CoA + Acetoacetyl-CoA (R00238, EC 2.3.1.16, 2.3.1.9). Catalysed by acetyl-CoA C-acetyltransferase: mmgA; acetyl-CoA acyltransferase: fadA.

## Further reactions
- Hexadecanoic acid => Palmitoyl-CoA. ATP + Hexadecanoic acid + CoA <=> AMP + Palmitoyl-CoA + Diphosphate (R01280, EC 6.2.1.3). Catalysed by long-chain-fatty-acid---CoA ligase: lcfB (BaLi_c12250), lcfA (BaLi_c30850).
- Hexadecanoyl-[acp] => 3-Oxostearoyl-[acp]. Hexadecanoyl-[acp] + Malonyl-[acyl-carrier protein] <=> 3-Oxostearoyl-[acp] + Acyl-carrier protein + CO2 (R07762, EC 2.3.1.179). Catalysed by 3-oxoacyl-[acyl-carrier-protein] synthase II: fabF.
- 3-Oxostearoyl-[acp] => (3R)-3-Hydroxyoctadecanoyl-[acyl-carrier protein]. 3-Oxostearoyl-[acp] + NADPH + H+ <=> (3R)-3-Hydroxyoctadecanoyl-[acyl-carrier protein] + NADP+ (R07763, EC 1.1.1.100). Catalysed by 3-oxoacyl-[acyl-carrier protein] reductase: yusR, fabG1, fabG2, ymfI, ytkK, BaLi_c35630.
- (3R)-3-Hydroxyoctadecanoyl-[acyl-carrier protein] => (2E)-Octadecenoyl-[acp]. (3R)-3-Hydroxyoctadecanoyl-[acyl-carrier protein] <=> (2E)-Octadecenoyl-[acp] + H2O (R07764, EC 2.3.1.-, 4.2.1.-). Catalysed by 3-hydroxyacyl-[acyl-carrier-protein] dehydratase: fabZ.
- (2E)-Octadecenoyl-[acp] => Octadecanoyl-[acyl-carrier protein]. (2E)-Octadecenoyl-[acp] + NADH + H+ <=> Octadecanoyl-[acyl-carrier protein] + NAD+ (R07765, EC 1.3.1.9). Catalysed by enoyl-[acyl-carrier protein] reductase I: fabI.

## Modules complete in this genome
- beta-Oxidation, acyl-CoA synthesis (M00086)
- Fatty acid biosynthesis, initiation (M00082)
- Fatty acid biosynthesis, elongation (M00083)
